filtered-Reactions.tbl (DriesClose/Validation-PaRMMoSaHN): tetrapyrrole biosynthesis I (from glutamate)
Organism: an organism or community that the file does not name
3 reactions and 3 genes.

- H2O + 4 Porphobilinogen -> 4 NH3 + Hydroxymethylbilane in the cytosol. porphobilinogen:(4-[2-carboxyethyl]-3-[carboxymethyl]pyrrol-2-yl)methyltransferase (hydrolysing) (EC 2.5.1.61, 4.3.1.8), encoded by BPNJPA_05210. KEGG R00084; MetaNetX MNXR100658.
- Hydroxymethylbilane <-> H2O + UroporphyrinogenIII in the cytosol. Hydroxymethylbilane hydro-lyase(cyclizing) (EC 4.2.1.75), encoded by BPNJPA_05215. KEGG R03165; MetaNetX MNXR105139.
- ATP + L-Glutamate + tRNA-Glu -> H+ + AMP + PPi + L-Glutamyl-tRNA-Glu in the cytosol. L-Glutamate:tRNA(Glu) ligase (AMP-forming) (EC 6.1.1.17), encoded by BPNJPA_05945. KEGG R05578; MetaNetX MNXR100295.